beta-Alanine metabolism in an organism or community that the file does not name
Subsystem of p_simiae_model_glucose_min (gestrellaa/p_simiae_modeling), a genome-scale metabolic model of an organism or community that the file does not name. It holds 4 reactions and 11 genes.
The model file names no subsystems; reactions are grouped by the subsystem or pathway that their identifiers have in BiGG, VMH, KEGG or MetaCyc, so a group may be only a fragment of its pathway.

1. 3-Oxopropanoate:NAD+ oxidoreductase (decarboxylating, CoA-acetylating) (rxn00501_c0), EC 1.2.1.27, 1.2.1.18
   NAD + CoA + 3-Oxopropanoate ⇌ NADH + CO2 + Acetyl-CoA  (cytosol)
   Genes: gene-AC1VVY_RS24660
   Rhea 22995, 22993; KEGG R00705; MetaNetX MNXR101665

2. L-Alanine:3-oxopropanoate aminotransferase (rxn00656_c0), EC 2.6.1.18
   L-Alanine + 3-Oxopropanoate ⇌ Pyruvate + beta-Alanine  (cytosol)
   Genes: gene-AC1VVY_RS04135 and gene-AC1VVY_RS12110 and gene-AC1VVY_RS28150
   Rhea 14080; KEGG R00907; MetaNetX MNXR95865

3. 3-aminopropanal:NAD+ oxidoreductase (rxn00653_c0), EC 1.2.1.5, 1.2.1.-, 1.2.1.19, 1.2.1.3
   NADH + 2 H+ + beta-Alanine ⇌ H2O + NAD + 3-Aminopropanal  (cytosol)
   Genes: gene-AC1VVY_RS00080 and gene-AC1VVY_RS18400 and gene-AC1VVY_RS12115 and gene-AC1VVY_RS27865 and gene-AC1VVY_RS25780 and gene-AC1VVY_RS15645
   Rhea 30698; KEGG R00904; MetaNetX MNXR95748

4. (R)-Pantoate:beta-alanine ligase (AMP-forming) (rxn01791_c0), EC 6.3.2.1
   ATP + beta-Alanine + Pantoate → PPi + AMP + 2 H+ + PAN  (cytosol)
   Genes: gene-AC1VVY_RS24875
   Rhea 10913, 10915; KEGG R02473; MetaNetX MNXR141944, MNXR102345

Genes: gene-AC1VVY_RS24660, gene-AC1VVY_RS04135, gene-AC1VVY_RS12110, gene-AC1VVY_RS28150, gene-AC1VVY_RS00080, gene-AC1VVY_RS18400, gene-AC1VVY_RS12115, gene-AC1VVY_RS27865, gene-AC1VVY_RS25780, gene-AC1VVY_RS15645, gene-AC1VVY_RS24875